# Biotin metabolism - Wolbachia endosymbiont of Litomosoides sigmodontis
KEGG pathway wel00780
Organism: Wolbachia endosymbiont of Litomosoides sigmodontis (Prokaryotes > Bacteria > Alphaproteobacteria > Wolbachia)
Genes are placed on KEGG's reference pathway by orthology. The organism may not use every step.
Class: Metabolism > Metabolism of cofactors and vitamins

Pimeloyl-ACP biosynthesis, BioC-BioH pathway, malonyl-ACP => pimeloyl-ACP (module M00572, partly present)
Step 1: Malonyl-[acyl-carrier protein] => Malonyl-[acp] methyl ester. Reaction R09543. No gene is listed for this step.
Step 2: Malonyl-[acp] methyl ester => 3-Ketoglutaryl-[acp] methyl ester. Malonyl-[acp] methyl ester + Malonyl-[acyl-carrier protein] <=> 3-Ketoglutaryl-[acp] methyl ester + CO2 + Acyl-carrier protein (R10115, EC 2.3.1.179). Catalysed by 3-oxoacyl-[acyl-carrier-protein] synthase II: fabF (GOY07_03070).
Step 3: 3-Ketoglutaryl-[acp] methyl ester => 3-Hydroxyglutaryl-[acp] methyl ester. 3-Ketoglutaryl-[acp] methyl ester + NADPH + H+ <=> 3-Hydroxyglutaryl-[acp] methyl ester + NADP+ (R10116, EC 1.1.1.100). Catalysed by 3-oxoacyl-[acyl-carrier protein] reductase: fabG (GOY07_01230).
Step 4: 3-Hydroxyglutaryl-[acp] methyl ester => Enoylglutaryl-[acp] methyl ester. 3-Hydroxyglutaryl-[acp] methyl ester <=> Enoylglutaryl-[acp] methyl ester + H2O (R10117, EC 4.2.1.59). Catalysed by 3-hydroxyacyl-[acyl-carrier-protein] dehydratase: fabZ (GOY07_03725).
Step 5: Enoylglutaryl-[acp] methyl ester => Glutaryl-[acp] methyl ester. Enoylglutaryl-[acp] methyl ester + NADPH + H+ <=> Glutaryl-[acp] methyl ester + NADP+ (R10118, EC 1.3.1.10). Catalysed by enoyl-[acyl-carrier protein] reductase I: GOY07_02895.
Step 6: Glutaryl-[acp] methyl ester => 3-Ketopimeloyl-[acp] methyl ester. Glutaryl-[acp] methyl ester + Malonyl-[acyl-carrier protein] <=> 3-Ketopimeloyl-[acp] methyl ester + CO2 + Acyl-carrier protein (R10119, EC 2.3.1.179). Catalysed by 3-oxoacyl-[acyl-carrier-protein] synthase II: fabF.
Step 7: 3-Ketopimeloyl-[acp] methyl ester => 3-Hydroxypimeloyl-[acp] methyl ester. 3-Ketopimeloyl-[acp] methyl ester + NADPH + H+ <=> 3-Hydroxypimeloyl-[acp] methyl ester + NADP+ (R10120, EC 1.1.1.100). Catalysed by 3-oxoacyl-[acyl-carrier protein] reductase: fabG.
Step 8: 3-Hydroxypimeloyl-[acp] methyl ester => Enoylpimeloyl-[acp] methyl ester. 3-Hydroxypimeloyl-[acp] methyl ester <=> Enoylpimeloyl-[acp] methyl ester + H2O (R10121, EC 4.2.1.59). Catalysed by 3-hydroxyacyl-[acyl-carrier-protein] dehydratase: fabZ.
Step 9: Enoylpimeloyl-[acp] methyl ester => Pimeloyl-[acyl-carrier protein] methyl ester. Enoylpimeloyl-[acp] methyl ester + NADPH + H+ <=> Pimeloyl-[acyl-carrier protein] methyl ester + NADP+ (R10122, EC 1.3.1.10). Catalysed by enoyl-[acyl-carrier protein] reductase I: GOY07_02895.
Step 10: Pimeloyl-[acyl-carrier protein] methyl ester => Pimeloyl-[acyl-carrier protein]. Reaction R09725. No gene is listed for this step.

Further reactions
* Biotin => Biotinyl-5'-AMP. ATP + Biotin <=> Diphosphate + Biotinyl-5'-AMP (R01074, EC 6.3.4.15). Catalysed by BirA family transcriptional regulator, biotin operon repressor / biotin---[acetyl-CoA-carboxylase] ligase: GOY07_03170.
* Biotinyl-5'-AMP => Holo-[carboxylase]. Biotinyl-5'-AMP + Apo-[carboxylase] <=> AMP + Holo-[carboxylase] (R05145, EC 6.3.4.15). Catalysed by BirA family transcriptional regulator, biotin operon repressor / biotin---[acetyl-CoA-carboxylase] ligase: GOY07_03170.
